A KEGG organism pathway
Organism: Alkalihalobacillus phoenicis (Prokaryotes > Bacteria > Bacilli > Alkalihalobacillus)
Derived from the reference map by orthology, which does not show that the pathway is active here.
Only part of this genome's gene assignments is listed here.

Reactions:
* dTMP => dTDP. ATP + dTMP <=> ADP + dTDP (R02094, EC 2.7.4.9). Catalysed by dTMP kinase: tmk (AA0017_19120).
* N6-(1,2-Dicarboxyethyl)-AMP => AMP. N6-(1,2-Dicarboxyethyl)-AMP <=> Fumarate + AMP (R01083, EC 4.3.2.2). Catalysed by adenylosuccinate lyase: purB (AA0017_16400).
* Xanthosine 5'-phosphate => GMP. ATP + Xanthosine 5'-phosphate + Ammonia <=> AMP + Diphosphate + GMP (R01230, EC 6.3.5.2). Catalysed by GMP synthase (glutamine-hydrolysing): guaA (AA0017_16530).
* Xanthosine 5'-phosphate => GMP. ATP + Xanthosine 5'-phosphate + L-Glutamine + H2O <=> AMP + Diphosphate + GMP + L-Glutamate (R01231, EC 6.3.5.2). Catalysed by GMP synthase (glutamine-hydrolysing): guaA.
* UMP <=> UDP. ATP + UMP <=> ADP + UDP (R00158, EC 2.7.4.22). Catalysed by uridylate kinase: pyrH (AA0017_10275).
* Hypoxanthine => IMP. IMP + Diphosphate <=> Hypoxanthine + 5-Phospho-alpha-D-ribose 1-diphosphate (R01132, EC 2.4.2.8). Catalysed by hypoxanthine phosphoribosyltransferase: hpt (AA0017_18880).
* GMP => IMP. IMP + Ammonia + NADP+ <=> GMP + NADPH + H+ (R01134, EC 1.7.1.7). Catalysed by GMP reductase: guaC (AA0017_20085).
* Guanine => GMP. GMP + Diphosphate <=> Guanine + 5-Phospho-alpha-D-ribose 1-diphosphate (R01229, EC 2.4.2.8). Catalysed by hypoxanthine phosphoribosyltransferase: hpt.
* Uracil => UMP. UMP + Diphosphate <=> Uracil + 5-Phospho-alpha-D-ribose 1-diphosphate (R00966, EC 2.4.2.9). Catalysed by uracil phosphoribosyltransferase: upp (AA0017_21640); pyrimidine operon attenuation protein / uracil phosphoribosyltransferase: pyrR (AA0017_05175).
* Uridine => UMP. ATP + Uridine <=> ADP + UMP (R00964, EC 2.7.1.48). Catalysed by uridine kinase: udk (AA0017_11455).
* Uridine => UMP. GTP + Uridine <=> GDP + UMP (R00968, EC 2.7.1.48). Catalysed by uridine kinase: udk.
* Cytidine => CMP. ATP + Cytidine <=> ADP + CMP (R00513, EC 2.7.1.48). Catalysed by uridine kinase: udk.
* Cytidine => CMP. GTP + Cytidine <=> GDP + CMP (R00517, EC 2.7.1.48). Catalysed by uridine kinase: udk.
* dUMP => dUDP. ATP + dUMP <=> ADP + dUDP (R02098, EC 2.7.4.9). Catalysed by dTMP kinase: tmk.
* Xanthine => Xanthosine 5'-phosphate. Xanthosine 5'-phosphate + Diphosphate <=> Xanthine + 5-Phospho-alpha-D-ribose 1-diphosphate (R02142, EC 2.4.2.8). Catalysed by hypoxanthine phosphoribosyltransferase: hpt.

This pathway is Nucleotide metabolism - Alkalihalobacillus phoenicis.
KEGG pathway aphe01232
Class: Pathway map

Modules complete in this genome:
* Adenine ribonucleotide biosynthesis, IMP => ADP,ATP (M00049)
